# Fluorobenzoate degradation - Streptomyces sp. 769
KEGG pathway stre00364
Organism: Streptomyces sp. 769 (Prokaryotes > Bacteria > Actinomycetota > Streptomyces)
Genes are placed on KEGG's reference pathway by orthology. The organism may not use every step.
Class: Metabolism > Xenobiotics biodegradation and metabolism

## Reactions
5-Fluoromuconolactone => 2-Maleylacetate. 5-Fluoromuconolactone + H2O <=> 2-Maleylacetate + Hydrofluoric acid (R08120, EC 3.1.1.45). Catalysed by carboxymethylenebutenolidase: GZL_00828.
4-Fluoromuconolactone => 2-Maleylacetate. 4-Fluoromuconolactone + H2O <=> 2-Maleylacetate + Hydrofluoric acid (R08121, EC 3.1.1.45). Catalysed by carboxymethylenebutenolidase: GZL_00828.
